Lysine biosynthesis in an organism or community that the file does not name
Subsystem of bin21_SPAdes_re-assembly_contigs.fa_assembly.RAST.mdl (vicru93/Community-scale-metabolic-modelling-in-AD), a genome-scale metabolic model of an organism or community that the file does not name. It holds 7 reactions and 7 genes.
The model file names no subsystems; reactions are grouped by the subsystem or pathway that their identifiers have in BiGG, VMH, KEGG or MetaCyc, so a group may be only a fragment of its pathway.

reaction | equation | compartment | EC | gene rule | PMID
UDP-N-acetylmuramoyl-L-alanyl-D-glutamate:(L)-meso-2,6-diaminoheptanedioate gamma-ligase (ADP-forming) | ATP + meso-2,6-Diaminopimelate + UDP-N-acetylmuramoyl-L-alanyl-D-glutamate -> ADP + Phosphate + H+ + UDP-N-acetylmuramoyl-L-alanyl-D-gamma-glutamyl-meso-2-6-diaminopimelate | cytosol | 6.3.2.13 | bin21_SPAdes_re-assembly_contigs.fa_assembly.RAST.CDS.788 and bin21_SPAdes_re-assembly_contigs.fa_assembly.RAST.CDS.788_mRNA | -
UDP-N-acetylmuramoyl-L-alanyl-D-glutamyl-meso-2,6-diaminoheptanedioate:D-alanyl-D-alanine ligase(ADP-forming) | ATP + Ala-Ala + UDP-N-acetylmuramoyl-L-alanyl-D-gamma-glutamyl-meso-2-6-diaminopimelate -> ADP + Phosphate + H+ + UDP-N-acetylmuramoyl-L-alanyl-D-glutamyl-6-carboxy-L-lysyl-D-alanyl- D-alanine | cytosol | 6.3.2.15, 6.3.2.10 | bin21_SPAdes_re-assembly_contigs.fa_assembly.RAST.CDS.1426_mRNA and bin21_SPAdes_re-assembly_contigs.fa_assembly.RAST.CDS.1426 | -
N-Succinyl-LL-2,6-diaminoheptanedioate amidohydrolase | H2O + N-Succinyl-L-2,6-diaminopimelate <-> Succinate + LL-2,6-Diaminopimelate | cytosol | 3.5.1.18 | bin21_SPAdes_re-assembly_contigs.fa_assembly.RAST.CDS.1308 and bin21_SPAdes_re-assembly_contigs.fa_assembly.RAST.CDS.1308_mRNA | -
LL-2,6-diaminoheptanedioate:2-oxoglutarate aminotransferase | 2-Oxoglutarate + LL-2,6-Diaminopimelate -> H2O + L-Glutamate + H+ + tetrahydrodipicolinate | cytosol | 2.6.1.83 | bin21_SPAdes_re-assembly_contigs.fa_assembly.RAST.CDS.1462 | -
L-2-Aminoadipate:2-oxoglutarate aminotransferase | 2-Oxoadipate + L-Glutamate -> L-2-Aminoadipate + 2-Oxoglutarate | cytosol | 2.6.1.39 | - | -
rxn03012 | L-2-Amino-6-oxopimelate -> H2O + H+ + tetrahydrodipicolinate | cytosol | 3.5.99.- | - | -
2,3,4,5-Tetrahydrodipicolinate:NADP+ oxidoreductase | NADPH + H+ + Dihydrodipicolinate -> NADP + tetrahydrodipicolinate | cytosol | 1.3.1.26 | - | -

Genes: bin21_SPAdes_re-assembly_contigs.fa_assembly.RAST.CDS.788, bin21_SPAdes_re-assembly_contigs.fa_assembly.RAST.CDS.788_mRNA, bin21_SPAdes_re-assembly_contigs.fa_assembly.RAST.CDS.1462, bin21_SPAdes_re-assembly_contigs.fa_assembly.RAST.CDS.1426_mRNA, bin21_SPAdes_re-assembly_contigs.fa_assembly.RAST.CDS.1426, bin21_SPAdes_re-assembly_contigs.fa_assembly.RAST.CDS.1308, bin21_SPAdes_re-assembly_contigs.fa_assembly.RAST.CDS.1308_mRNA